GCA_014931415.1 (dienerlab/2026_strain_course): glycogen degradation I
Organism: an organism or community that the file does not name
58 reactions and 6 genes.

reaction | equation | compartment | EC | gene rule | PMID
sucrose glucohydrolase | H2O + Sucrose -> D-Glucose + D-Fructose | cytosol | 3.2.1.26, 3.2.1.48 | CP063121_1_1558 | -
ATP:D-glucose 6-phosphotransferase | D-Glucose + ATP -> H+ + ADP + D-glucose-6-phosphate | cytosol | 2.7.1.1, 2.7.1.2 | - | -
alpha-D-Glucose 1-phosphate 1,6-phosphomutase | Glucose-1-phosphate <-> D-glucose-6-phosphate | cytosol | 5.4.2.2 | CP063121_1_776 | -
ITP:D-glucose 6-phosphotransferase | D-Glucose + ITP -> H+ + D-glucose-6-phosphate + IDP | cytosol | 2.7.1.1, 2.7.1.2 | - | -
dATP:D-glucose 6-phosphotransferase | D-Glucose + dATP -> H+ + D-glucose-6-phosphate + dADP | cytosol | 2.7.1.1, 2.7.1.2 | - | -
Amylomaltase (maltotriose) | Maltose + Amylotriose <-> D-Glucose + Maltotetraose | cytosol | 2.4.1.25 | CP063121_1_1698 | -
Amylomaltase (maltotetraose) | Maltose + Maltotetraose <-> D-Glucose + Maltopentaose | cytosol | 2.4.1.25 | CP063121_1_1698 | -
Amylomaltase (maltopentaose) | Maltose + Maltopentaose <-> D-Glucose + Maltohexaose | cytosol | 2.4.1.25 | CP063121_1_1698 | -
Amylomaltase (maltohexaose) | Maltose + Maltohexaose <-> D-Glucose + Maltoheptaose | cytosol | 2.4.1.25 | CP063121_1_1698 | -
ATP:D-fructose 6-phosphotransferase | ATP + D-Fructose -> H+ + ADP + D-fructose-6-phosphate | cytosol | 2.7.1.4 | CP063121_1_1557 | -
ITP:D-fructose 6-phosphotransferase | ITP + D-Fructose -> H+ + IDP + D-fructose-6-phosphate | cytosol | 2.7.1.1, 2.7.1.2 | - | -
dATP:D-fructose 6-phosphotransferase | D-Fructose + dATP -> H+ + D-fructose-6-phosphate + dADP | cytosol | 2.7.1.1, 2.7.1.2 | - | -
ATP:D-fructose 6-phosphotransferase | ATP + D-Fructose -> H+ + ADP + 6-O-phosphonato-beta-D-fructofuranose | cytosol | 2.7.1.4 | CP063121_1_1557 | -
ITP:D-fructose 6-phosphotransferase | ITP + D-Fructose -> H+ + IDP + 6-O-phosphonato-beta-D-fructofuranose | cytosol | 2.7.1.1, 2.7.1.2 | - | -
dATP:D-fructose 6-phosphotransferase | D-Fructose + dATP -> H+ + dADP + 6-O-phosphonato-beta-D-fructofuranose | cytosol | 2.7.1.1, 2.7.1.2 | - | -
D-Ribose 1,5-phosphomutase | Ribose 1-phosphate <-> ribose-5-phosphate | cytosol | 5.4.2.2 | CP063121_1_776 | -
ATP:D-mannose 6-phosphotransferase | ATP + D-Mannose -> H+ + ADP + D-mannose-6-phosphate | cytosol | 2.7.1.7 | - | -
ITP:D-mannose 6-phosphotransferase | ITP + D-Mannose -> H+ + IDP + D-mannose-6-phosphate | cytosol | 2.7.1.1, 2.7.1.2 | - | -
dATP:D-mannose 6-phosphotransferase | dATP + D-Mannose -> H+ + D-mannose-6-phosphate + dADP | cytosol | 2.7.1.1, 2.7.1.2 | - | -
ATP:D-glucosamine 6-phosphotransferase | ATP + GLUM -> H+ + ADP + D-Glucosamine phosphate | cytosol | 2.7.1.1, 2.7.1.2 | - | -
ITP:D-glucosamine 6-phosphotransferase | ITP + GLUM -> H+ + IDP + D-Glucosamine phosphate | cytosol | 2.7.1.1, 2.7.1.2 | - | -
dATP:D-glucosamine 6-phosphotransferase | dATP + GLUM -> H+ + D-Glucosamine phosphate + dADP | cytosol | 2.7.1.1, 2.7.1.2 | - | -
ATP:D-hexose 6-phosphotransferase | ATP + D-Hexose -> ADP + D-Hexose 6-phosphate | cytosol | 2.7.1.1, 2.7.1.2 | - | -
ITP:D-hexose 6-phosphotransferase | ITP + D-Hexose -> IDP + D-Hexose 6-phosphate | cytosol | 2.7.1.1, 2.7.1.2 | - | -
dATP:D-hexose 6-phosphotransferase | dATP + D-Hexose -> dADP + D-Hexose 6-phosphate | cytosol | 2.7.1.1, 2.7.1.2 | - | -
ATP:D-hexose 6-phosphotransferase | ATP + Sorbitol -> H+ + ADP + Sorbitol 6-phosphate | cytosol | 2.7.1.1, 2.7.1.2 | - | -
ITP:D-hexose 6-phosphotransferase | ITP + Sorbitol -> H+ + IDP + Sorbitol 6-phosphate | cytosol | 2.7.1.1, 2.7.1.2 | - | -
dATP:D-hexose 6-phosphotransferase | dATP + Sorbitol -> H+ + dADP + Sorbitol 6-phosphate | cytosol | 2.7.1.1, 2.7.1.2 | - | -
alpha-D-Hexose 1-phosphate 1,6-phosphomutase | alpha-D-Hexose 1-phosphate <-> alpha-D-Hexose 6-phosphate | cytosol | 5.4.2.2 | CP063121_1_776 | -
Maltodextrin glucosidase (maltotriose) | H2O + Amylotriose -> Maltose + D-Glucose | cytosol | 3.2.1.20 | - | -
maltose glucohydrolase | H2O + Maltose -> 2 D-Glucose | cytosol | 3.2.1.20 | - | -
1,4-alpha-D-Glucan:orthophosphate alpha-D-glucosyltransferase | Phosphate + Starch -> Glucose-1-phosphate + Amylose | cytosol | 2.4.1.1 | CP063121_1_1517 or CP063121_1_1697 | -
glycogen phosphorylase | Phosphate + branching glycogen <-> Glucose-1-phosphate + glycogen(n-1)branch | cytosol | 2.4.1.1 | CP063121_1_1517 or CP063121_1_1697 | -
alpha-D-glucose 1,6-phosphomutase | Glucose-1-phosphate <-> beta-D-Glucose 6-phosphate | cytosol | 5.4.2.2 | CP063121_1_776 | -
Maltodextrin glucosidase (dextrin) | 5 H2O + Dextrin -> 6 D-Glucose | cytosol | 3.2.1.20 | - | -
maltose glucohydrolase | H2O + alpha-Maltose -> 2 ALPHA-D-GLUCOSE | cytosol | 3.2.1.20 | - | -
ITP:D-glucose 6-phosphotransferase | ITP + ALPHA-D-GLUCOSE -> H+ + IDP + 6-O-phosphonato-alpha-D-glucopyranose | cytosol | 2.7.1.1, 2.7.1.2 | - | -
dATP:D-glucose 6-phosphotransferase | dATP + ALPHA-D-GLUCOSE -> H+ + dADP + 6-O-phosphonato-alpha-D-glucopyranose | cytosol | 2.7.1.1, 2.7.1.2 | - | -
ATP:alpha-D-glucose 6-phosphotransferase | ATP + ALPHA-D-GLUCOSE -> H+ + ADP + 6-O-phosphonato-alpha-D-glucopyranose | cytosol | 2.7.1.1, 2.7.1.2 | - | -
maltose glucohydrolase | H2O + beta-Maltose -> 2 ALPHA-D-GLUCOSE | cytosol | 3.2.1.20 | - | -
sucrose glucohydrolase | H2O + Sucrose -> D-Fructose + beta-D-Glucose | cytosol | 3.2.1.20 | - | -
ATP:beta-D-glucose 6-phosphotransferase | ATP + beta-D-Glucose -> H+ + ADP + beta-D-Glucose 6-phosphate | cytosol | 2.7.1.1, 2.7.1.2 | - | -
ITP:D-glucose 6-phosphotransferase | ITP + beta-D-Glucose -> H+ + IDP + beta-D-Glucose 6-phosphate | cytosol | 2.7.1.1, 2.7.1.2 | - | -
dATP:D-glucose 6-phosphotransferase | dATP + beta-D-Glucose -> H+ + dADP + beta-D-Glucose 6-phosphate | cytosol | 2.7.1.1, 2.7.1.2 | - | -
sucrose glucohydrolase | H2O + Sucrose -> D-Fructose + ALPHA-D-GLUCOSE | cytosol | 3.2.1.20 | - | -
D-Ribose 1,5-phosphomutase | Ribose 1-phosphate <-> alpha-D-Ribose 5-phosphate | cytosol | 5.4.2.2 | CP063121_1_776 | -
ATP:D-mannose 6-phosphotransferase | ATP + ALPHA-D-MANNOSE -> H+ + ADP + D-mannose-6-phosphate | cytosol | 2.7.1.1, 2.7.1.2 | - | -
ATP:D-mannose 6-phosphotransferase | ATP + beta-D-Mannose -> H+ + ADP + D-mannose-6-phosphate | cytosol | 2.7.1.1, 2.7.1.2 | - | -
ITP:D-mannose 6-phosphotransferase | ITP + ALPHA-D-MANNOSE -> H+ + IDP + D-mannose-6-phosphate | cytosol | 2.7.1.1, 2.7.1.2 | - | -
ITP:D-mannose 6-phosphotransferase | ITP + beta-D-Mannose -> H+ + IDP + D-mannose-6-phosphate | cytosol | 2.7.1.1, 2.7.1.2 | - | -
dATP:D-mannose 6-phosphotransferase | dATP + ALPHA-D-MANNOSE -> H+ + D-mannose-6-phosphate + dADP | cytosol | 2.7.1.1, 2.7.1.2 | - | -
dATP:D-mannose 6-phosphotransferase | dATP + beta-D-Mannose -> H+ + D-mannose-6-phosphate + dADP | cytosol | 2.7.1.1, 2.7.1.2 | - | -
ATP:D-glucosamine 6-phosphotransferase | ATP + beta-D-Glucosamine -> H+ + ADP + D-Glucosamine phosphate | cytosol | 2.7.1.1, 2.7.1.2 | - | -
ITP:D-glucosamine 6-phosphotransferase | ITP + beta-D-Glucosamine -> H+ + IDP + D-Glucosamine phosphate | cytosol | 2.7.1.1, 2.7.1.2 | - | -
dATP:D-glucosamine 6-phosphotransferase | dATP + beta-D-Glucosamine -> H+ + D-Glucosamine phosphate + dADP | cytosol | 2.7.1.1, 2.7.1.2 | - | -
ATP:D-fructose 6-phosphotransferase | ATP + FRUCTOSE -> H+ + ADP + 6-O-phosphonato-beta-D-fructofuranose | cytosol | 2.7.1.4 | CP063121_1_1557 | -
R06185 | Phosphate + Dextrin -> Glucose-1-phosphate + Amylose | cytosol | 2.4.1.1 | CP063121_1_1517 or CP063121_1_1697 | -
maltodextrin glucosidase | 3 H2O + Maltodextrin -> 4 D-Glucose | cytosol | 3.2.1.20 | - | -